AGORA2 Bacillus cereus VD148: Histidine metabolism
Organism: Bacillus cereus VD148
21 reactions and 40 genes.

1. 4-imidazolone-5-propanoate:oxygen oxidoreductase
   Hydrogen peroxide + Hydantoin-5-propionate ⇌ 4-Imidazolone-5-propanoate + H2O + O2  (cytosol)
   Genes: WP_000941742.1

2. Imidazolonepropionase, EC 3.5.2.7
   4-Imidazolone-5-propanoate + H2O → N-Formimidoyl-L-glutamate + H+  (cytosol)
   Genes: (IK3_RS09565 or WP_000887554.1) or (WP_000711579.1 or WP_001036991.1 or IK3_RS26300 or IK3_RS27515)

3. formimidoylglutamase, EC 3.5.3.8
   N-Formimidoyl-L-glutamate + H2O + H+ → Formamide + L-glutamate  (cytosol)
   Genes: IK3_RS09570 or IK3_RS25485

4. Histidinol-phosphate aminotransferase (EC 2.6.1.9)
   2-Oxoglutarate + L-Histidinol phosphate ⇌ L-glutamate + 3-(Imidazol-4-yl)-2-oxopropyl phosphate  (cytosol)
   Genes: 1053237.3.2585_9.peg or 1053237.3.4080_9.peg

5. ATP phosphoribosyltransferase, EC 2.4.2.17
   ATP + 5-Phospho-alpha-D-ribose 1-diphosphate → Diphosphate + 1-(5-Phosphoribosyl)-ATP  (cytosol)
   Genes: 1053237.3.4195_1.peg or 1053237.3.4196_2.peg or 1053237.3.5442_1.peg

6. phosphoribosyl-ATP pyrophosphatase, EC 3.6.1.31
   H2O + 1-(5-Phosphoribosyl)-ATP → H+ + Diphosphate + 1-(5-Phosphoribosyl)-AMP  (cytosol)
   Genes: 1053237.3.4188_4.peg

7. phosphoribosyl-AMP cyclohydrolase, EC 3.5.4.19
   H2O + 1-(5-Phosphoribosyl)-AMP → 1-(5-Phosphoribosyl)-5-[(5-phosphoribosylamino)methylideneamino]imidazole-4-carboxamide  (cytosol)
   Genes: 1053237.3.4189_5.peg

8. 1-(5-phosphoribosyl)-5-[(5-phosphoribosylamino)methylideneamino)imidazole-4-carboxamide isomerase, EC 5.3.1.16
   1-(5-Phosphoribosyl)-5-[(5-phosphoribosylamino)methylideneamino]imidazole-4-carboxamide ⇌ 5-[(5-phospho-1-deoxyribulos-1-ylamino)methylideneamino]-1-(5-phosphoribosyl)imidazole-4-carboxamide  (cytosol)
   Genes: 1053237.3.4191_6.peg

9. Imidazole-glycerol-3-phosphate synthase, EC 2.4.2.-
   L-glutamine + 5-[(5-phospho-1-deoxyribulos-1-ylamino)methylideneamino]-1-(5-phosphoribosyl)imidazole-4-carboxamide → 5-Amino-1-(5-Phospho-D-ribosyl)imidazole-4-carboxamide + D-erythro-1-(Imidazol-4-yl)glycerol 3-phosphate + L-glutamate + H+  (cytosol)
   Genes: 1053237.3.4192_7.peg

10. imidazoleglycerol-phosphate dehydratase, EC 4.2.1.19
   D-erythro-1-(Imidazol-4-yl)glycerol 3-phosphate → H2O + 3-(Imidazol-4-yl)-2-oxopropyl phosphate  (cytosol)
   Genes: 1053237.3.4193_8.peg

11. histidinol-phosphatase, EC 3.1.3.15
   H2O + L-Histidinol phosphate → L-Histidinol + phosphate  (cytosol)
   Genes: 1053237.3.3398_14.peg or 1053237.3.4187_11.peg

12. histidinol dehydrogenase, EC 1.1.1.23
   H2O + L-Histidinol + 2 NAD+ → 3 H+ + L-histidine + 2 NADH  (cytosol)
   Genes: 1053237.3.4194_15.peg

13. Formation of Methyl-Histidine
   S-Adenosyl-L-methionine + L-histidine ⇌ 3-Methylhistidine + S-Adenosyl-L-homocysteine + H+  (cytosol)
   Genes: WP_000428841.1 or IK3_RS21415

14. Histidase, EC 4.3.1.3
   L-histidine → Ammonium + Urocanate  (cytosol)
   Genes: WP_000631856.1 or IK3_RS09555

15. Urocanase, EC 4.2.1.49
   H2O + Urocanate → 4-Imidazolone-5-propanoate  (cytosol)
   Genes: IK3_RS09560 or WP_000416699.1

16. Acetyl-CoA:L-histidine N-acetyltransferase
   Acetyl-CoA + L-histidine ⇌ CoA + H+ + N-Acetyl-L-histidine  (cytosol)
   Genes: WP_000287835.1 or IK3_RS26670

17. L-histidinol:NAD+ oxidoreductase
   L-Histidinol + NAD+ ⇌ H+ + L-Histidinal + NADH  (cytosol)
   Genes: (IK3_RS20385 or WP_000402925.1) or (WP_000402925.1 or IK3_RS20385)

18. L-histidinal:NAD+ oxidoreductase
   H2O + L-Histidinal + NAD+ → 2 H+ + L-histidine + NADH  (cytosol)
   Genes: (WP_000402925.1 or IK3_RS20385) or (IK3_RS20385 or WP_000402925.1)

19. Imidazole Acetaldeyde Dehydrogenase, EC 1.2.1.3
   H2O + imidazole-4-acetaldehyde + NAD+ → 2 H+ + imidazol-4-ylacetate + NADH  (cytosol)
   Genes: WP_000028364.1 or WP_000716471.1 or WP_000227309.1 or IK3_RS21025 or IK3_RS22535 or IK3_RS10015

20. iad[c] amidohydrolase, EC 3.5.1.4
   H2O + Indole-3-acetamide → indole-3-acetate + Ammonium  (cytosol)
   Genes: IK3_RS07430

21. N-Formyl-L-aspartate amidohydrolase
   H2O + N-Formyl-L-aspartate ⇌ L-aspartate + Formate  (cytosol)
   Genes: IK3_RS16410